Biosynthesis of amino acids - Geomonas paludis
KEGG pathway gpl01230
Organism: Geomonas paludis (Prokaryotes > Bacteria > Thermodesulfobacteriota > Geomonas)
Derived from the reference map by orthology, which does not show that the pathway is active here.
Class: Pathway map

Valine/isoleucine biosynthesis, pyruvate => valine / 2-oxobutanoate => isoleucine (module M00019, complete in this genome):
1) Pyruvate => (S)-2-Acetolactate. (S)-2-Acetolactate + CO2 <=> 2 Pyruvate (R00226, EC 2.2.1.6). Catalysed by acetolactate synthase I/II/III large subunit: ilvB (M1B72_13950); acetolactate synthase I/III small subunit: ilvN (M1B72_13945).
2) (S)-2-Acetolactate <=> 3-Hydroxy-3-methyl-2-oxobutanoic acid (R05071, EC 1.1.1.86). Catalysed by ketol-acid reductoisomerase: ilvC (M1B72_14010).
3) 3-Hydroxy-3-methyl-2-oxobutanoic acid => (R)-2,3-Dihydroxy-3-methylbutanoate. (R)-2,3-Dihydroxy-3-methylbutanoate + NADP+ <=> 3-Hydroxy-3-methyl-2-oxobutanoic acid + NADPH + H+ (R04440, EC 1.1.1.86). Catalysed by ketol-acid reductoisomerase: ilvC.
* Alternative to steps 2-3: (S)-2-Acetolactate => (R)-2,3-Dihydroxy-3-methylbutanoate. (R)-2,3-Dihydroxy-3-methylbutanoate + NADP+ <=> (S)-2-Acetolactate + NADPH + H+ (R04439, EC 1.1.1.86). Catalysed by ketol-acid reductoisomerase: ilvC.
4) (R)-2,3-Dihydroxy-3-methylbutanoate => 3-Methyl-2-oxobutanoic acid. (R)-2,3-Dihydroxy-3-methylbutanoate <=> 3-Methyl-2-oxobutanoic acid + H2O (R04441, EC 4.2.1.9). Catalysed by dihydroxy-acid dehydratase: ilvD (M1B72_13955).
5) 3-Methyl-2-oxobutanoic acid <=> L-Valine. L-Valine + 2-Oxoglutarate <=> 3-Methyl-2-oxobutanoic acid + L-Glutamate (R01214, EC 2.6.1.42). Catalysed by branched-chain amino acid aminotransferase: M1B72_18845.
6) New starting compound: 2-Oxobutanoate => (S)-2-Aceto-2-hydroxybutanoate. Pyruvate + 2-Oxobutanoate <=> (S)-2-Aceto-2-hydroxybutanoate + CO2 (R08648, EC 2.2.1.6). Catalysed by acetolactate synthase I/II/III large subunit: ilvB; acetolactate synthase I/III small subunit: ilvN.
7) (S)-2-Aceto-2-hydroxybutanoate <=> (R)-3-Hydroxy-3-methyl-2-oxopentanoate (R05069, EC 1.1.1.86). Catalysed by ketol-acid reductoisomerase: ilvC.
8) (R)-3-Hydroxy-3-methyl-2-oxopentanoate => (R)-2,3-Dihydroxy-3-methylpentanoate. (R)-2,3-Dihydroxy-3-methylpentanoate + NADP+ <=> (R)-3-Hydroxy-3-methyl-2-oxopentanoate + NADPH + H+ (R05068, EC 1.1.1.86). Catalysed by ketol-acid reductoisomerase: ilvC.
9) (R)-2,3-Dihydroxy-3-methylpentanoate => (S)-3-Methyl-2-oxopentanoic acid. (R)-2,3-Dihydroxy-3-methylpentanoate <=> (S)-3-Methyl-2-oxopentanoic acid + H2O (R05070, EC 4.2.1.9). Catalysed by dihydroxy-acid dehydratase: ilvD.
10) (S)-3-Methyl-2-oxopentanoic acid <=> L-Isoleucine. L-Isoleucine + 2-Oxoglutarate <=> (S)-3-Methyl-2-oxopentanoic acid + L-Glutamate (R02199, EC 2.6.1.42). Catalysed by branched-chain amino acid aminotransferase: M1B72_18845.

Lysine biosynthesis, DAP aminotransferase pathway, aspartate => lysine (module M00527, complete in this genome):
1) L-Aspartate => 4-Phospho-L-aspartate. ATP + L-Aspartate <=> ADP + 4-Phospho-L-aspartate (R00480, EC 2.7.2.4). Catalysed by aspartate kinase: M1B72_06030.
2) 4-Phospho-L-aspartate => L-Aspartate 4-semialdehyde. L-Aspartate 4-semialdehyde + Orthophosphate + NADP+ <=> 4-Phospho-L-aspartate + NADPH + H+ (R02291, EC 1.2.1.11). Catalysed by aspartate-semialdehyde dehydrogenase: asd (M1B72_04260), M1B72_04265.
3) L-Aspartate 4-semialdehyde => (2S,4S)-4-Hydroxy-2,3,4,5-tetrahydrodipicolinate. L-Aspartate 4-semialdehyde + Pyruvate <=> (2S,4S)-4-Hydroxy-2,3,4,5-tetrahydrodipicolinate + H2O (R10147, EC 4.3.3.7). Catalysed by 4-hydroxy-tetrahydrodipicolinate synthase: dapA (M1B72_00185).
4) (2S,4S)-4-Hydroxy-2,3,4,5-tetrahydrodipicolinate => 2,3,4,5-Tetrahydrodipicolinate. 2,3,4,5-Tetrahydrodipicolinate + NAD+ + H2O <=> (2S,4S)-4-Hydroxy-2,3,4,5-tetrahydrodipicolinate + NADH + H+ (R04198, EC 1.17.1.8). Catalysed by 4-hydroxy-tetrahydrodipicolinate reductase: dapB (M1B72_00190), M1B72_20470. Alternatively: 2,3,4,5-Tetrahydrodipicolinate + NADP+ + H2O <=> (2S,4S)-4-Hydroxy-2,3,4,5-tetrahydrodipicolinate + NADPH + H+ (R04199, EC 1.17.1.8). Catalysed by 4-hydroxy-tetrahydrodipicolinate reductase: dapB, M1B72_20470.
5) 2,3,4,5-Tetrahydrodipicolinate => LL-2,6-Diaminoheptanedioate. LL-2,6-Diaminoheptanedioate + 2-Oxoglutarate <=> 2,3,4,5-Tetrahydrodipicolinate + L-Glutamate + H2O (R07613, EC 2.6.1.83). Catalysed by LL-diaminopimelate aminotransferase: M1B72_00205.
6) LL-2,6-Diaminoheptanedioate <=> meso-2,6-Diaminoheptanedioate (R02735, EC 5.1.1.7). Catalysed by diaminopimelate epimerase: dapF (M1B72_20045).
7) meso-2,6-Diaminoheptanedioate => L-Lysine. meso-2,6-Diaminoheptanedioate <=> L-Lysine + CO2 (R00451, EC 4.1.1.20). Catalysed by diaminopimelate decarboxylase: M1B72_14430.

Shikimate pathway, phosphoenolpyruvate + erythrose-4P => chorismate (module M00022, complete in this genome):
1) Phosphoenolpyruvate + D-Erythrose 4-phosphate => 2-Dehydro-3-deoxy-D-arabino-heptonate 7-phosphate. Phosphoenolpyruvate + D-Erythrose 4-phosphate + H2O <=> 2-Dehydro-3-deoxy-D-arabino-heptonate 7-phosphate + Orthophosphate (R01826, EC 2.5.1.54). Catalysed by 3-deoxy-7-phosphoheptulonate synthase: M1B72_12070, M1B72_13845; 3-deoxy-7-phosphoheptulonate synthase: aroF (M1B72_02805).
2) 2-Dehydro-3-deoxy-D-arabino-heptonate 7-phosphate => 3-Dehydroquinate. 2-Dehydro-3-deoxy-D-arabino-heptonate 7-phosphate <=> 3-Dehydroquinate + Orthophosphate (R03083, EC 4.2.3.4). Catalysed by 3-dehydroquinate synthase: aroB (M1B72_07670).
3) 3-Dehydroquinate => 3-Dehydroshikimate. 3-Dehydroquinate <=> 3-Dehydroshikimate + H2O (R03084, EC 4.2.1.10). Catalysed by 3-dehydroquinate dehydratase II: aroQ (M1B72_07685).
4) 3-Dehydroshikimate => Shikimate. Shikimate + NADP+ <=> 3-Dehydroshikimate + NADPH + H+ (R02413, EC 1.1.1.25). Catalysed by shikimate dehydrogenase: M1B72_13175.
5) Shikimate => Shikimate 3-phosphate. ATP + Shikimate <=> ADP + Shikimate 3-phosphate (R02412, EC 2.7.1.71). Catalysed by shikimate kinase: M1B72_07665, M1B72_21270.
6) Shikimate 3-phosphate => 5-O-(1-Carboxyvinyl)-3-phosphoshikimate. Phosphoenolpyruvate + Shikimate 3-phosphate <=> Orthophosphate + 5-O-(1-Carboxyvinyl)-3-phosphoshikimate (R03460, EC 2.5.1.19). Catalysed by 3-phosphoshikimate 1-carboxyvinyltransferase: aroA (M1B72_16480).
7) 5-O-(1-Carboxyvinyl)-3-phosphoshikimate => Chorismate. 5-O-(1-Carboxyvinyl)-3-phosphoshikimate <=> Chorismate + Orthophosphate (R01714, EC 4.2.3.5). Catalysed by chorismate synthase: aroC (M1B72_03790), aroC (M1B72_07660).

Tryptophan biosynthesis, chorismate => tryptophan (module M00023, complete in this genome):
1) Chorismate => Anthranilate. Chorismate + Ammonia <=> Anthranilate + Pyruvate + H2O (R00985, EC 4.1.3.27). Catalysed by anthranilate synthase component I: trpE (M1B72_12120); anthranilate synthase component II: M1B72_12100. Alternatively: Chorismate + L-Glutamine <=> Anthranilate + Pyruvate + L-Glutamate (R00986, EC 4.1.3.27). Catalysed by anthranilate synthase component I: trpE; anthranilate synthase component II: M1B72_12100.
2) Anthranilate => N-(5-Phospho-D-ribosyl)anthranilate. N-(5-Phospho-D-ribosyl)anthranilate + Diphosphate <=> Anthranilate + 5-Phospho-alpha-D-ribose 1-diphosphate (R01073, EC 2.4.2.18). Catalysed by anthranilate phosphoribosyltransferase: trpD (M1B72_12095).
3) N-(5-Phospho-D-ribosyl)anthranilate <=> 1-(2-Carboxyphenylamino)-1-deoxy-D-ribulose 5-phosphate (R03509, EC 5.3.1.24). Catalysed by phosphoribosylanthranilate isomerase: M1B72_12080.
4) 1-(2-Carboxyphenylamino)-1-deoxy-D-ribulose 5-phosphate => Indoleglycerol phosphate. 1-(2-Carboxyphenylamino)-1-deoxy-D-ribulose 5-phosphate <=> Indoleglycerol phosphate + CO2 + H2O (R03508, EC 4.1.1.48). Catalysed by indole-3-glycerol phosphate synthase: trpC (M1B72_12090).
5) Indoleglycerol phosphate => L-Tryptophan. L-Serine + Indoleglycerol phosphate <=> L-Tryptophan + D-Glyceraldehyde 3-phosphate + H2O (R02722, EC 4.2.1.20). Catalysed by tryptophan synthase alpha chain: trpA (M1B72_16965); tryptophan synthase beta chain: trpB (M1B72_16825); tryptophan synthase beta chain: M1B72_12085.

Ornithine biosynthesis, glutamate => ornithine (module M00028, complete in this genome):
1) L-Glutamate => N-Acetyl-L-glutamate. Acetyl-CoA + L-Glutamate <=> CoA + N-Acetyl-L-glutamate (R00259, EC 2.3.1.1). Catalysed by amino-acid N-acetyltransferase: M1B72_12255; glutamate N-acetyltransferase / amino-acid N-acetyltransferase: argJ (M1B72_07535).
2) N-Acetyl-L-glutamate => N-Acetyl-L-glutamate 5-phosphate. ATP + N-Acetyl-L-glutamate <=> ADP + N-Acetyl-L-glutamate 5-phosphate (R02649, EC 2.7.2.8). Catalysed by acetylglutamate kinase: argB (M1B72_02415).
3) N-Acetyl-L-glutamate 5-phosphate => N-Acetyl-L-glutamate 5-semialdehyde. N-Acetyl-L-glutamate 5-semialdehyde + Orthophosphate + NADP+ <=> N-Acetyl-L-glutamate 5-phosphate + NADPH + H+ (R03443, EC 1.2.1.38). Catalysed by N-acetyl-gamma-glutamyl-phosphate reductase: argC (M1B72_04285).
4) N-Acetyl-L-glutamate 5-semialdehyde => N-Acetylornithine. N-Acetylornithine + 2-Oxoglutarate <=> N-Acetyl-L-glutamate 5-semialdehyde + L-Glutamate (R02283, EC 2.6.1.11). Catalysed by acetylornithine/N-succinyldiaminopimelate aminotransferase: M1B72_02410.
5) N-Acetylornithine => L-Ornithine. N-Acetylornithine + H2O <=> Acetate + L-Ornithine (R00669, EC 3.5.1.16). Catalysed by acetylornithine deacetylase: M1B72_16065. Alternatively: N-Acetylornithine + L-Glutamate <=> L-Ornithine + N-Acetyl-L-glutamate (R02282, EC 2.3.1.35). Catalysed by glutamate N-acetyltransferase / amino-acid N-acetyltransferase: argJ.

Glycolysis, core module involving three-carbon compounds (module M00002, complete in this genome):
1) Glycerone phosphate <=> D-Glyceraldehyde 3-phosphate. D-Glyceraldehyde 3-phosphate <=> Glycerone phosphate (R01015, EC 5.3.1.1). Catalysed by triosephosphate isomerase (TIM): tpiA (M1B72_09985).
2) D-Glyceraldehyde 3-phosphate <=> 3-Phospho-D-glyceroyl phosphate. D-Glyceraldehyde 3-phosphate + Orthophosphate + NAD+ <=> 3-Phospho-D-glyceroyl phosphate + NADH + H+ (R01061, EC 1.2.1.12). Catalysed by glyceraldehyde 3-phosphate dehydrogenase (phosphorylating): M1B72_01655, gap (M1B72_09995).
3) 3-Phospho-D-glyceroyl phosphate <=> 3-Phospho-D-glycerate. ATP + 3-Phospho-D-glycerate <=> ADP + 3-Phospho-D-glyceroyl phosphate (R01512, EC 2.7.2.3). Catalysed by phosphoglycerate kinase: pgk (M1B72_09990).
4) 3-Phospho-D-glycerate <=> 2-Phospho-D-glycerate. 2-Phospho-D-glycerate <=> 3-Phospho-D-glycerate (R01518, EC 5.4.2.11, 5.4.2.12). Catalysed by 2,3-bisphosphoglycerate-dependent phosphoglycerate mutase: gpmA (M1B72_03035); 2,3-bisphosphoglycerate-independent phosphoglycerate mutase: gpmI (M1B72_01725); 2,3-bisphosphoglycerate-independent phosphoglycerate mutase: M1B72_09315.
5) 2-Phospho-D-glycerate <=> Phosphoenolpyruvate. 2-Phospho-D-glycerate <=> Phosphoenolpyruvate + H2O (R00658, EC 4.2.1.11). Catalysed by enolase 1/2/3: eno (M1B72_17395).
6) Phosphoenolpyruvate => Pyruvate. ATP + Pyruvate <=> ADP + Phosphoenolpyruvate (R00200, EC 2.7.1.40). Catalysed by pyruvate kinase: pyk (M1B72_16260).

Pentose phosphate pathway, non-oxidative phase, fructose-6P => ribose-5P (module M00007, complete in this genome):
1) D-Fructose 6-phosphate + D-Glyceraldehyde 3-phosphate <=> D-Erythrose 4-phosphate + D-Xylulose 5-phosphate (R01067, EC 2.2.1.1). Catalysed by transketolase: tkt (M1B72_06600), M1B72_20550, M1B72_20555.
2) D-Erythrose 4-phosphate + D-Fructose 6-phosphate <=> Sedoheptulose 7-phosphate + D-Glyceraldehyde 3-phosphate. Sedoheptulose 7-phosphate + D-Glyceraldehyde 3-phosphate <=> D-Erythrose 4-phosphate + D-Fructose 6-phosphate (R08575, EC 2.2.1.2). Catalysed by transaldolase: M1B72_06605, fsa (M1B72_18635).
3) Sedoheptulose 7-phosphate + D-Glyceraldehyde 3-phosphate <=> D-Ribose 5-phosphate + D-Xylulose 5-phosphate (R01641, EC 2.2.1.1). Catalysed by transketolase: tkt, M1B72_20550, M1B72_20555.
4) D-Xylulose 5-phosphate <=> D-Ribulose 5-phosphate. D-Ribulose 5-phosphate <=> D-Xylulose 5-phosphate (R01529, EC 5.1.3.1). Catalysed by ribulose-phosphate 3-epimerase: rpe (M1B72_02915).
5) D-Ribulose 5-phosphate <=> D-Ribose 5-phosphate. D-Ribose 5-phosphate <=> D-Ribulose 5-phosphate (R01056, EC 5.3.1.6). Catalysed by ribose 5-phosphate isomerase B: rpiB (M1B72_15630).

Citrate cycle, first carbon oxidation, oxaloacetate => 2-oxoglutarate (module M00010, complete in this genome):
1) Oxaloacetate + Acetyl-CoA => Citrate. Citrate + CoA <=> Acetyl-CoA + H2O + Oxaloacetate (R00351, EC 2.3.3.1). Catalysed by citrate synthase: M1B72_08150.
2) Citrate => Isocitrate. Citrate <=> cis-Aconitate + H2O (R01325, EC 4.2.1.3). Catalysed by aconitate hydratase 2 / 2-methylisocitrate dehydratase: acnB (M1B72_06190); aconitate hydratase A / 2-methylisocitrate dehydratase: acnA (M1B72_10865). Then: Isocitrate <=> cis-Aconitate + H2O (R01900, EC 4.2.1.3). Catalysed by aconitate hydratase 2 / 2-methylisocitrate dehydratase: acnB; aconitate hydratase A / 2-methylisocitrate dehydratase: acnA. Alternatively: Citrate <=> Isocitrate (R01324, EC 4.2.1.3). Catalysed by aconitate hydratase 2 / 2-methylisocitrate dehydratase: acnB; aconitate hydratase A / 2-methylisocitrate dehydratase: acnA.
3) Isocitrate => 2-Oxoglutarate. Isocitrate + NADP+ <=> Oxalosuccinate + NADPH + H+ (R01899, EC 1.1.1.42). Catalysed by isocitrate dehydrogenase: M1B72_14680. Then: Oxalosuccinate <=> 2-Oxoglutarate + CO2 (R00268, EC 1.1.1.42). Catalysed by isocitrate dehydrogenase: M1B72_14680. Alternatively: Isocitrate + NADP+ <=> 2-Oxoglutarate + CO2 + NADPH + H+ (R00267, EC 1.1.1.42). Catalysed by isocitrate dehydrogenase: M1B72_14680.

Proline biosynthesis, glutamate => proline (module M00015, complete in this genome):
1) L-Glutamate => L-Glutamyl 5-phosphate. ATP + L-Glutamate <=> ADP + L-Glutamyl 5-phosphate (R00239, EC 2.7.2.11). Catalysed by glutamate 5-kinase: proB (M1B72_01700).
2) L-Glutamyl 5-phosphate => L-Glutamate 5-semialdehyde. L-Glutamate 5-semialdehyde + Orthophosphate + NADP+ <=> L-Glutamyl 5-phosphate + NADPH + H+ (R03313, EC 1.2.1.41). Catalysed by glutamate-5-semialdehyde dehydrogenase: M1B72_01705.
3) L-Glutamate 5-semialdehyde => (S)-1-Pyrroline-5-carboxylate. L-Glutamate 5-semialdehyde <=> (S)-1-Pyrroline-5-carboxylate + H2O (R03314). Non-enzymatic.
4) (S)-1-Pyrroline-5-carboxylate => L-Proline. L-Proline + NADP+ <=> (S)-1-Pyrroline-5-carboxylate + NADPH + H+ (R01251, EC 1.5.1.2). Catalysed by pyrroline-5-carboxylate reductase: proC (M1B72_17230).

Arginine biosynthesis, ornithine => arginine (module M00844, complete in this genome):
1) Carbamoyl phosphate + L-Ornithine => L-Citrulline. Carbamoyl phosphate + L-Ornithine <=> Orthophosphate + L-Citrulline (R01398, EC 2.1.3.3). Catalysed by ornithine carbamoyltransferase: argF (M1B72_02405).
2) L-Citrulline + L-Aspartate => N-(L-Arginino)succinate. ATP + L-Citrulline + L-Aspartate <=> AMP + Diphosphate + N-(L-Arginino)succinate (R01954, EC 6.3.4.5). Catalysed by argininosuccinate synthase: M1B72_02400.
3) N-(L-Arginino)succinate => L-Arginine + Fumarate. N-(L-Arginino)succinate <=> Fumarate + L-Arginine (R01086, EC 4.3.2.1). Catalysed by argininosuccinate lyase: argH (M1B72_02385).

Cysteine biosynthesis, serine => cysteine (module M00021, complete in this genome):
1) L-Serine => O-Acetyl-L-serine. L-Serine + Acetyl-CoA <=> O-Acetyl-L-serine + CoA (R00586, EC 2.3.1.30). Catalysed by serine O-acetyltransferase: cysE (M1B72_08115).
2) O-Acetyl-L-serine + Hydrogen sulfide => L-Cysteine. O-Acetyl-L-serine + Hydrogen sulfide <=> L-Cysteine + Acetate (R00897, EC 2.5.1.47). Catalysed by cysteine synthase: cysK (M1B72_11960).

Methionine biosynthesis, aspartate => homoserine => methionine (module M00017, partly present):
1) L-Aspartate => 4-Phospho-L-aspartate. Reaction R00480 (M1B72_06030), as in step 1 of module M00527.
2) 4-Phospho-L-aspartate => L-Aspartate 4-semialdehyde. Reaction R02291 (asd, M1B72_04265), as in step 2 of module M00527.
3) L-Aspartate 4-semialdehyde => L-Homoserine. L-Homoserine + NAD+ <=> L-Aspartate 4-semialdehyde + NADH + H+ (R01773, EC 1.1.1.3). Catalysed by homoserine dehydrogenase: M1B72_15290. Alternatively: L-Homoserine + NADP+ <=> L-Aspartate 4-semialdehyde + NADPH + H+ (R01775, EC 1.1.1.3). Catalysed by homoserine dehydrogenase: M1B72_15290.
4) L-Homoserine => O-Succinyl-L-homoserine. Succinyl-CoA + L-Homoserine <=> CoA + O-Succinyl-L-homoserine (R01777, EC 2.3.1.46). Catalysed by homoserine O-acetyltransferase/O-succinyltransferase: M1B72_20095.
5) O-Succinyl-L-homoserine => L-Cystathionine. Reaction R03260. No gene is listed for this step.
6) From the product of step 3: L-Homoserine => O-Phospho-L-homoserine. Reaction R01771. No gene is listed for this step.
7) O-Phospho-L-homoserine => L-Cystathionine. Reaction R13363. No gene is listed for this step.
8) L-Cystathionine => L-Homocysteine. L-Cystathionine + H2O <=> L-Homocysteine + Ammonia + Pyruvate (R01286, EC 4.4.1.13). Catalysed by cysteine-S-conjugate beta-lyase: M1B72_10605, M1B72_10610; cysteine-S-conjugate beta-lyase: M1B72_22055.
9) L-Homocysteine => L-Methionine. 5-Methyltetrahydrofolate + L-Homocysteine <=> Tetrahydrofolate + L-Methionine (R00946, EC 2.1.1.13). Catalysed by 5-methyltetrahydrofolate--homocysteine methyltransferase: M1B72_20565; methionine synthase / methylenetetrahydrofolate reductase (NADH): M1B72_18620. Alternatively: 5-Methyltetrahydropteroyltri-L-glutamate + L-Homocysteine <=> Tetrahydropteroyltri-L-glutamate + L-Methionine (R04405, EC 2.1.1.14). Catalysed by 5-methyltetrahydropteroyltriglutamate--homocysteine methyltransferase: metE (M1B72_14395).

Histidine biosynthesis, PRPP => histidine (module M00026, partly present):
1) 5-Phospho-alpha-D-ribose 1-diphosphate => 1-(5-Phospho-D-ribosyl)-ATP. 1-(5-Phospho-D-ribosyl)-ATP + Diphosphate <=> ATP + 5-Phospho-alpha-D-ribose 1-diphosphate (R01071, EC 2.4.2.17). Catalysed by ATP phosphoribosyltransferase: hisG (M1B72_02080), hisG (M1B72_18050); ATP phosphoribosyltransferase regulatory subunit: M1B72_18940.
2) 1-(5-Phospho-D-ribosyl)-ATP => Phosphoribosyl-AMP. 1-(5-Phospho-D-ribosyl)-ATP + H2O <=> Phosphoribosyl-AMP + Diphosphate (R04035, EC 3.6.1.31). Catalysed by phosphoribosyl-ATP pyrophosphohydrolase: M1B72_02110.
3) Phosphoribosyl-AMP => 5-(5-Phospho-D-ribosylaminoformimino)-1-(5-phosphoribosyl)-imidazole-4-carboxamide. Phosphoribosyl-AMP + H2O <=> 5-(5-Phospho-D-ribosylaminoformimino)-1-(5-phosphoribosyl)-imidazole-4-carboxamide (R04037, EC 3.5.4.19). Catalysed by phosphoribosyl-AMP cyclohydrolase: hisI (M1B72_18055).
4) 5-(5-Phospho-D-ribosylaminoformimino)-1-(5-phosphoribosyl)-imidazole-4-carboxamide <=> N-(5'-Phospho-D-1'-ribulosylformimino)-5-amino-1-(5''-phospho-D-ribosyl)-4-imidazolecarboxamide (R04640, EC 5.3.1.16). Catalysed by phosphoribosylformimino-5-aminoimidazole carboxamide ribotide isomerase: hisA (M1B72_02100).
5) N-(5'-Phospho-D-1'-ribulosylformimino)-5-amino-1-(5''-phospho-D-ribosyl)-4-imidazolecarboxamide => D-erythro-1-(Imidazol-4-yl)glycerol 3-phosphate. N-(5'-Phospho-D-1'-ribulosylformimino)-5-amino-1-(5''-phospho-D-ribosyl)-4-imidazolecarboxamide + L-Glutamine <=> D-erythro-1-(Imidazol-4-yl)glycerol 3-phosphate + 1-(5'-Phosphoribosyl)-5-amino-4-imidazolecarboxamide + L-Glutamate (R04558, EC 4.3.2.10). Catalysed by imidazole glycerol-phosphate synthase subunit HisF: M1B72_01985, hisF (M1B72_02105), M1B72_07995; imidazole glycerol-phosphate synthase subunit HisH: hisH (M1B72_01980), hisH (M1B72_02095), hisH (M1B72_07990).
6) D-erythro-1-(Imidazol-4-yl)glycerol 3-phosphate => 3-(Imidazol-4-yl)-2-oxopropyl phosphate. D-erythro-1-(Imidazol-4-yl)glycerol 3-phosphate <=> 3-(Imidazol-4-yl)-2-oxopropyl phosphate + H2O (R03457, EC 4.2.1.19). Catalysed by imidazoleglycerol-phosphate dehydratase: hisB (M1B72_02090).
7) 3-(Imidazol-4-yl)-2-oxopropyl phosphate => L-Histidinol phosphate. L-Histidinol phosphate + 2-Oxoglutarate <=> 3-(Imidazol-4-yl)-2-oxopropyl phosphate + L-Glutamate (R03243, EC 2.6.1.9). Catalysed by histidinol-phosphate aminotransferase: hisC (M1B72_20770).
8) L-Histidinol phosphate => L-Histidinol. Reaction R03013. No gene is listed for this step.
9) L-Histidinol => L-Histidinal. L-Histidinol + NAD+ <=> L-Histidinal + NADH + H+ (R03012, EC 1.1.1.23). Catalysed by histidinol dehydrogenase: hisD (M1B72_02085).
10) L-Histidinal => L-Histidine. L-Histidinal + H2O + NAD+ <=> L-Histidine + NADH + H+ (R01163, EC 1.1.1.23). Catalysed by histidinol dehydrogenase: hisD.

Phenylalanine biosynthesis, chorismate => phenylpyruvate => phenylalanine (module M00024, partly present):
1) Chorismate <=> Prephenate (R01715, EC 5.4.99.5). Catalysed by chorismate mutase: M1B72_09295; chorismate mutase / prephenate dehydratase: pheA (M1B72_16490).
2) Prephenate => Phenylpyruvate. Prephenate <=> Phenylpyruvate + H2O + CO2 (R01373, EC 4.2.1.51). Catalysed by chorismate mutase / prephenate dehydratase: pheA.
3) Phenylpyruvate => L-Phenylalanine. L-Phenylalanine + 2-Oxoglutarate <=> Phenylpyruvate + L-Glutamate (R00694, EC 2.6.1.1, 2.6.1.9). Catalysed by histidinol-phosphate aminotransferase: hisC; aspartate aminotransferase: M1B72_16620.

Tyrosine biosynthesis, chorismate => HPP => tyrosine (module M00025, partly present):
1) Chorismate => Prephenate. Reaction R01715 (M1B72_09295, pheA), as in step 1 of module M00024.
2) Prephenate => 3-(4-Hydroxyphenyl)pyruvate. Prephenate + NAD+ <=> 3-(4-Hydroxyphenyl)pyruvate + CO2 + NADH + H+ (R01728, EC 1.3.1.12). Catalysed by prephenate dehydrogenase: M1B72_16485.
3) 3-(4-Hydroxyphenyl)pyruvate => L-Tyrosine. L-Tyrosine + 2-Oxoglutarate <=> 3-(4-Hydroxyphenyl)pyruvate + L-Glutamate (R00734, EC 2.6.1.1, 2.6.1.9). Catalysed by histidinol-phosphate aminotransferase: hisC; aspartate aminotransferase: M1B72_16620.

Isoleucine biosynthesis, pyruvate => 2-oxobutanoate (module M00535, partly present):
1) Pyruvate => (R)-2-Methylmalate. Reaction R07399. No gene is listed for this step.
2) (R)-2-Methylmalate => 2-Methylmaleate. (R)-2-Methylmalate <=> 2-Methylmaleate + H2O (R03896, EC 4.2.1.35). Catalysed by 3-isopropylmalate/(R)-2-methylmalate dehydratase large subunit: M1B72_13905; 3-isopropylmalate/(R)-2-methylmalate dehydratase small subunit: M1B72_13900.
3) 2-Methylmaleate => D-erythro-3-Methylmalate. 2-Methylmaleate + H2O <=> D-erythro-3-Methylmalate (R03898, EC 4.2.1.35). Catalysed by 3-isopropylmalate/(R)-2-methylmalate dehydratase large subunit: M1B72_13905; 3-isopropylmalate/(R)-2-methylmalate dehydratase small subunit: M1B72_13900.
4) D-erythro-3-Methylmalate => 2-Oxobutanoate. 2-Oxobutanoate + CO2 + NADH + H+ <=> D-erythro-3-Methylmalate + NAD+ (R00994, EC 1.1.1.85). Catalysed by 3-isopropylmalate dehydrogenase: leuB (M1B72_04255).

Formaldehyde assimilation, ribulose monophosphate pathway (module M00345, partly present):
1) D-Ribulose 5-phosphate + Formaldehyde <=> D-arabino-Hex-3-ulose 6-phosphate. Reaction R05338. No gene is listed for this step.
2) D-arabino-Hex-3-ulose 6-phosphate <=> D-Fructose 6-phosphate. Reaction R05339. No gene is listed for this step.
3) D-Fructose 6-phosphate <=> D-Fructose 1,6-bisphosphate. ATP + D-Fructose 6-phosphate <=> ADP + D-Fructose 1,6-bisphosphate (R00756, EC 2.7.1.11). Catalysed by 6-phosphofructokinase 1: pfkA (M1B72_12280); ATP-dependent phosphofructokinase / diphosphate-dependent phosphofructokinase: M1B72_14290, M1B72_15265.
4) D-Fructose 1,6-bisphosphate <=> D-Glyceraldehyde 3-phosphate. D-Fructose 1,6-bisphosphate <=> Glycerone phosphate + D-Glyceraldehyde 3-phosphate (R01068, EC 4.1.2.13). Catalysed by fructose-bisphosphate aldolase, class II: M1B72_17340.

Further reactions:
* N-Succinyl-2-L-amino-6-oxoheptanedioate => N-Succinyl-LL-2,6-diaminoheptanedioate. N-Succinyl-LL-2,6-diaminoheptanedioate + 2-Oxoglutarate <=> N-Succinyl-2-L-amino-6-oxoheptanedioate + L-Glutamate (R04475, EC 2.6.1.17). Catalysed by acetylornithine/N-succinyldiaminopimelate aminotransferase: M1B72_02410.
* N-Acetyl-L-citrulline => L-Citrulline. N-Acetyl-L-citrulline + H2O <=> Acetate + L-Citrulline (R09107, EC 3.5.1.16). Catalysed by acetylornithine deacetylase: M1B72_16065.
* L-Threonine => 2-Oxobutanoate. L-Threonine <=> 2-Oxobutanoate + Ammonia (R00996, EC 4.3.1.19). Catalysed by threonine dehydratase: ilvA (M1B72_02160).
* L-Methionine => S-Adenosyl-L-methionine. Orthophosphate + Diphosphate + S-Adenosyl-L-methionine <=> ATP + L-Methionine + H2O (R00177, EC 2.5.1.6). Catalysed by S-adenosylmethionine synthetase: metK (M1B72_06425), M1B72_16605.
* S-Adenosyl-L-homocysteine => S-Ribosyl-L-homocysteine. S-Adenosyl-L-homocysteine + H2O <=> S-Ribosyl-L-homocysteine + Adenine (R00194, EC 3.2.2.9). Catalysed by adenosylhomocysteine nucleosidase: M1B72_04055.
* L-Arginine => L-Ornithine + Urea. L-Arginine + H2O <=> L-Ornithine + Urea (R00551, EC 3.5.3.1). Catalysed by arginase: rocF (M1B72_09345).
* O-Phospho-L-homoserine => L-Threonine. O-Phospho-L-homoserine + H2O <=> L-Threonine + Orthophosphate (R01466, EC 4.2.3.1). Catalysed by threonine synthase: thrC (M1B72_06210).
* 3-Phospho-D-glycerate <=> 3-Phosphonooxypyruvate. 3-Phospho-D-glycerate + NAD+ <=> 3-Phosphonooxypyruvate + NADH + H+ (R01513, EC 1.1.1.95). Catalysed by D-3-phosphoglycerate dehydrogenase / 2-oxoglutarate reductase: serA (M1B72_12075).
* L-Arogenate => L-Phenylalanine. L-Arogenate <=> L-Phenylalanine + H2O + CO2 (R00691, EC 4.2.1.51). Catalysed by chorismate mutase / prephenate dehydratase: pheA.
* D-Ribose 5-phosphate => 5-Phospho-alpha-D-ribose 1-diphosphate. ATP + D-Ribose 5-phosphate <=> AMP + 5-Phospho-alpha-D-ribose 1-diphosphate (R01049, EC 2.7.6.1). Catalysed by ribose-phosphate pyrophosphokinase: M1B72_14065.
* Pyruvate => Oxaloacetate. ATP + Pyruvate + HCO3- <=> ADP + Orthophosphate + Oxaloacetate (R00344, EC 6.4.1.1). Catalysed by pyruvate carboxylase: M1B72_20585.
* 3-Methyl-2-oxobutanoic acid => alpha-Isopropylmalate. alpha-Isopropylmalate + CoA <=> Acetyl-CoA + 3-Methyl-2-oxobutanoic acid + H2O (R01213, EC 2.3.3.13). Catalysed by 2-isopropylmalate synthase: cimA (M1B72_06035), M1B72_13930.
* alpha-Isopropylmalate => (2R,3S)-3-Isopropylmalate. (2R,3S)-3-Isopropylmalate <=> alpha-Isopropylmalate (R10170, EC 4.2.1.33). Catalysed by 3-isopropylmalate/(R)-2-methylmalate dehydratase large subunit: M1B72_13905; 3-isopropylmalate/(R)-2-methylmalate dehydratase small subunit: M1B72_13900.
* (2R,3S)-3-Isopropylmalate => 4-Methyl-2-oxopentanoate. (2R,3S)-3-Isopropylmalate + NAD+ <=> 4-Methyl-2-oxopentanoate + CO2 + NADH + H+ (R10052, EC 1.1.1.85). Catalysed by 3-isopropylmalate dehydrogenase: leuB.
* L-Aspartate <=> Oxaloacetate. L-Aspartate + 2-Oxoglutarate <=> Oxaloacetate + L-Glutamate (R00355, EC 2.6.1.1). Catalysed by aspartate aminotransferase: M1B72_16620.
* L-Aspartate => L-Asparagine. ATP + L-Aspartate + L-Glutamine + H2O <=> AMP + Diphosphate + L-Asparagine + L-Glutamate (R00578, EC 6.3.5.4). Catalysed by asparagine synthase (glutamine-hydrolysing): asnB (M1B72_01960), asnB (M1B72_04915), asnB (M1B72_07965).
* L-Glutamate => L-Glutamine. ATP + L-Glutamate + Ammonia <=> ADP + Orthophosphate + L-Glutamine (R00253, EC 6.3.1.2). Catalysed by glutamine synthetase: glnA (M1B72_15495), M1B72_15505.
* L-Glutamine => L-Glutamate. 2 L-Glutamate + NADP+ <=> L-Glutamine + 2-Oxoglutarate + NADPH + H+ (R00114, EC 1.4.1.13). Catalysed by glutamate synthase (NADPH) large chain: gltB (M1B72_14475); glutamate synthase (NADPH) small chain: gltA (M1B72_00045), M1B72_14480.
* L-Threonine <=> Glycine. L-Threonine <=> Glycine + Acetaldehyde (R00751, EC 4.1.2.48). Catalysed by threonine aldolase: ltaE (M1B72_03560), M1B72_09480.
* Glycine <=> L-Serine. 5,10-Methylenetetrahydrofolate + Glycine + H2O <=> Tetrahydrofolate + L-Serine (R00945, EC 2.1.2.1). Catalysed by glycine hydroxymethyltransferase: M1B72_15625.
* L-Serine => Pyruvate. L-Serine <=> Pyruvate + Ammonia (R00220, EC 4.3.1.19). Catalysed by threonine dehydratase: ilvA.
* (S)-1-Pyrroline-5-carboxylate => L-Proline. L-Proline + NAD+ <=> (S)-1-Pyrroline-5-carboxylate + NADH + H+ (R01248, EC 1.5.1.2). Catalysed by pyrroline-5-carboxylate reductase: proC.
* O-Phospho-L-serine => L-Cysteine. O-Phospho-L-serine + Hydrogen sulfide <=> L-Cysteine + Orthophosphate (R07274, EC 2.5.1.47). Catalysed by cysteine synthase: cysK.
* O-Acetyl-L-serine => S-Sulfo-L-cysteine. O-Acetyl-L-serine + Thiosulfate <=> S-Sulfo-L-cysteine + Acetate (R03132, EC 2.5.1.144). Catalysed by S-sulfo-L-cysteine synthase (O-acetyl-L-serine-dependent): M1B72_15945.
* L-Histidinol => L-Histidine. L-Histidinol + 2 NAD+ + H2O <=> L-Histidine + 2 NADH + 2 H+ (R01158, EC 1.1.1.23). Catalysed by histidinol dehydrogenase: hisD.
* L-Leucine <=> 4-Methyl-2-oxopentanoate. L-Leucine + 2-Oxoglutarate <=> 4-Methyl-2-oxopentanoate + L-Glutamate (R01090, EC 2.6.1.42). Catalysed by branched-chain amino acid aminotransferase: M1B72_18845.

Modules complete in this genome:
* Lysine biosynthesis, DAP aminotransferase pathway, aspartate => lysine (M00527)
* Valine/isoleucine biosynthesis, pyruvate => valine / 2-oxobutanoate => isoleucine (M00019)
* Cysteine biosynthesis, serine => cysteine (M00021)
* Shikimate pathway, phosphoenolpyruvate + erythrose-4P => chorismate (M00022)
* Tryptophan biosynthesis, chorismate => tryptophan (M00023)
* Ornithine biosynthesis, glutamate => ornithine (M00028)
* Citrate cycle, first carbon oxidation, oxaloacetate => 2-oxoglutarate (M00010)
* Glycolysis, core module involving three-carbon compounds (M00002)
* PRPP biosynthesis, ribose-5P => PRPP (M00005)
* Pentose phosphate pathway, non-oxidative phase, fructose-6P => ribose-5P (M00007)
* Proline biosynthesis, glutamate => proline (M00015)
* Isoleucine biosynthesis, threonine => 2-oxobutanoate => isoleucine (M00570)
* Leucine biosynthesis, 2-oxoisovalerate => 2-oxoisocaproate (M00432)
* Arginine biosynthesis, ornithine => arginine (M00844)
